One subsystem of minimal_trustworthy_baseline_v1_glucose_corrected_TH (nk17111025-hub/ATCC23270-GEM), a genome-scale metabolic model of an organism or community that the file does not name: 70 reactions.
The model file names no subsystems; reactions are grouped by the subsystem or pathway that their identifiers have in BiGG, VMH, KEGG or MetaCyc, so a group may be only a fragment of its pathway.

reaction | equation | compartment | EC | gene rule | PMID
Chorismate pyruvate lyase | Chorismate ⇌ Pyruvate + 4-Hydroxybenzoate | cytoplasm | 4.1.3.40 | - | -
sirohydrochlorin dehydrogenase (NAD) | NAD + Precorrin_2 ⇌ H+ + NADH + Sirohydrochlorin | cytoplasm | 1.3.1.76 | - | -
holo-[acyl-carrier protein] synthase | CoA + Apoprotein → H+ + ACP + PAP | cytoplasm | 2.7.8.7 | - | -
dethiobiotin synthase | ATP + CO2 + 7,8-Diaminononanoate ⇌ 3 H+ + Orthophosphate + ADP + Dethiobiotin | cytoplasm | 6.3.3.3 | - | -
Biotin synthase | 2 S-Adenosyl-L-methionine + Dethiobiotin + R-SH → H+ + 2 L-Methionine + Biotin + 2 5'-Deoxyadenosine + R | cytoplasm | - | - | -
Oxygen Independent coproporphyrinogen-III oxidase | 2 S-Adenosyl-L-methionine + Coproporphyrinogen_III ⇌ 2 CO2 + 2 L-Methionine + 2 5'-Deoxyadenosine + Protoporphyrinogen_IX | cytoplasm | 1.3.98.3, 1.3.99.22 | - | -
protoporphyrinogen oxidase (aerobic) | 3 O2 + Protoporphyrinogen_IX → 3 H2O2 + Protoporphyrin_IX | cytoplasm | 1.3.3.4 | - | -
Ferrochelatase | Fe2 + Protoporphyrin_IX ⇌ 2 H+ + Protoheme | cytoplasm | 4.99.1.1 | - | -
dephospho-CoA kinase | ATP + Dephospho-CoA → H+ + ADP + CoA | cytoplasm | 2.7.1.24 | - | -
erythrose-4-phosphate dehydrogenase | H2O + NAD + D-Erythrose_4-phosphate ⇌ 2 H+ + NADH + D-erythronate_4-phosphate | cytoplasm | 1.2.1.72 | - | -
Erythronate 4-phosphate (4per) dehydrogenase | NAD + D-erythronate_4-phosphate ⇌ H+ + NADH + 2-Oxo-3-hydroxy-4-phosphobutanoate | cytoplasm | 1.1.1.290 | - | -
O-Phospho-4-hydroxy-L-threonine:2-oxoglutarate aminotransferase | L-Glutamate + 2-Oxo-3-hydroxy-4-phosphobutanoate ⇌ 2-Oxoglutarate + O-Phospho-4-hydroxy-L-threonine | cytoplasm | 2.6.1.52 | - | -
GTP cyclohydrolase I | H2O + GTP → H+ + Formate + Dihydroneopterin_triphosphate | cytoplasm | 3.5.4.16 | - | -
Dihydroneopterin triphosphate pyrophosphatase | H2O + Dihydroneopterin_triphosphate → H+ + Pyrophosphate + Dihydroneopterin_phosphate | cytoplasm | 3.6.1.67 | - | -
Dihydroneopterin monophosphate dephosphorylase | H2O + Dihydroneopterin_phosphate → Orthophosphate + Dihydroneopterin | cytoplasm | 3.6.1, 3.6.1.- | - | -
3,4-Dihydroxy-2-butanone-4-phosphate synthase | D-Ribulose_5-phosphate ⇌ H+ + Formate + 3,4-Dihydroxy-2-butanone_4-phosphate | cytoplasm | 4.1.99.12 | - | -
6-hydroxymethyl-dihydropterin pyrophosphokinase | ATP + 6-Hydroxymethyl_dihydropterin → H+ + AMP + 7,8-Dihydropterin_pyrophosphate | cytoplasm | 2.7.6.3 | - | -
dihydropteroate synthase | 7,8-Dihydropterin_pyrophosphate + 4-Aminobenzoate ⇌ Pyrophosphate + Dihydropteroate | cytoplasm | 2.5.1.15 | - | -
dihydrofolate synthase | L-Glutamate + ATP + Dihydropteroate → H+ + Orthophosphate + ADP + Dihydrofolate | cytoplasm | 6.3.2.12, 6.3.2.17 | - | -
dihydrofolate reductase | NADP + Tetrahydrofolate ⇌ H+ + NADPH + Dihydrofolate | cytoplasm | 1.5.1.3 | - | -
2-dehydropantoate 2-reductase | NADP + R-Pantoate ⇌ H+ + NADPH + 2-Dehydropantoate | cytoplasm | 1.1.1.169 | - | -
3-methyl-2-oxobutanoate hydroxymethyltransferase | H2O + 5,10-Methylenetetrahydrofolate + 3-Methyl-2-oxobutanoate ⇌ Tetrahydrofolate + 2-Dehydropantoate | cytoplasm | 2.1.2.11 | - | -
2-C-methyl-D-erythritol 4-phosphate cytidylyltransferase | H+ + CTP + 2-C-Methyl-D-erythritol_4-phosphate → Pyrophosphate + 4-Cytidine_5'-diphospho-2-C-methyl-D-erythritol | cytoplasm | 2.7.7.60 | - | -
4-(cytidine 5-diphospho)-2-C-methyl-D-erythritol kinase | ATP + 4-Cytidine_5'-diphospho-2-C-methyl-D-erythritol ⇌ H+ + ADP + 2-Phospho-4-(cytidine_5'-diphospho)-2-C-methyl-D-erythritol | cytoplasm | 2.7.1.148 | - | -
2-C-methyl-D-erythritol 2,4-cyclodiphosphate synthase | 2-Phospho-4-(cytidine_5'-diphospho)-2-C-methyl-D-erythritol → CMP + 2-C-Methyl-D-erythritol_2,4-cyclodiphosphate | cytoplasm | 4.6.1.12 | - | -
1-hydroxy-2-methyl-2-(E)-butenyl 4-diphosphate reductase (ipdp) | H+ + NADPH + 1-Hydroxy-2-methyl-2-butenyl_4-diphosphate → H2O + NADP + Isopentenyl_diphosphate | cytoplasm | 1.17.1.2 | - | -
isopentenyl-diphosphate D-isomerase | Isopentenyl_diphosphate ⇌ Dimethylallyl_diphosphate | cytoplasm | 5.3.3.2 | - | -
dimethylallyltranstransferase | Dimethylallyl_diphosphate + Isopentenyl_diphosphate → Pyrophosphate + Geranyl_diphosphate | cytoplasm | 2.5.1.1 | - | -
geranyltranstransferase | Isopentenyl_diphosphate + Geranyl_diphosphate → Pyrophosphate + Farnesyl_diphosphate | cytoplasm | 2.5.1.10 | - | -
Undecaprenyl diphosphate synthase | H+ + 8 Isopentenyl_diphosphate + Farnesyl_diphosphate ⇌ 8 Pyrophosphate + di-trans,poly-cis-Undecaprenyl_diphosphate | cytoplasm | 2.5.1, 2.5.1.31, 2.5.1. | - | -
Octaprenyl pyrophosphate synthase | 5 Isopentenyl_diphosphate + Farnesyl_diphosphate → 5 Pyrophosphate + all-trans-Octaprenyl_diphosphate | cytoplasm | 2.5.1.90 | - | -
1-hydroxy-2-methyl-2-(E)-butenyl 4-diphosphate reductase (dmpp) | H+ + NADPH + 1-Hydroxy-2-methyl-2-butenyl_4-diphosphate → H2O + NADP + Dimethylallyl_diphosphate | cytoplasm | 1.17.1.2 | - | -
L-aspartate oxidase | L-Aspartate + O2 → H+ + H2O2 + Iminoaspartate | cytoplasm | 1.4.3.16 | - | -
quinolinate synthase | Glycerone_phosphate + Iminoaspartate ⇌ Orthophosphate + 2 H2O + Pyridine-2,3-dicarboxylate | cytoplasm | 2.5.1.72 | - | -
nicotinate-nucleotide diphosphorylase (carboxylating) | 2 H+ + PRPP + Pyridine-2,3-dicarboxylate ⇌ CO2 + Pyrophosphate + Nicotinate_D-ribonucleotide | cytoplasm | 2.4.2.19 | - | -
L-aspartate oxidase | L-Aspartate + Fumarate → H+ + Succinate + Iminoaspartate | cytoplasm | 1.5.99 | - | -
NAD synthase (nh3) | ATP + NH4 + Deamino-NAD → H+ + NAD + Pyrophosphate + AMP | cytoplasm | 6.3.1.5, 6.3.5.1 | - | -
4-amino-4-deoxychorismate synthase | Chorismate + L-Glutamine → L-Glutamate + 4-amino-4-deoxychorismate | cytoplasm | 2.6.1.85 | - | -
4-aminobenzoate synthase | 4-amino-4-deoxychorismate → H+ + Pyruvate + 4-Aminobenzoate | cytoplasm | 4.1.3.38 | - | -
gamma-glutamylcysteine synthetase | L-Glutamate + ATP + L-Cysteine → H+ + Orthophosphate + ADP + gamma-Glutamylcysteine | cytoplasm | 6.3.2.2 | - | -
glutathione synthetase | ATP + Glycine + gamma-Glutamylcysteine → H+ + Orthophosphate + ADP + Glutathione | cytoplasm | 6.3.2.3 | - | -
Glutamyl-tRNA synthetase | L-Glutamate + ATP + tRNA_Glu → H+ + Pyrophosphate + AMP + L-Glutamyl-tRNA_Glu | cytoplasm | 6.1.1, 6.1.1.17, 6.1.1.24 | - | -
glutamyl-tRNA reductase | H+ + NADPH + L-Glutamyl-tRNA_Glu → NADP + tRNA_Glu + L-Glutamate_1-semialdehyde | cytoplasm | 1.2.1.70 | - | -
glutamate-1-semialdehyde aminotransferase | L-Glutamate_1-semialdehyde ⇌ 5-Aminolevulinate | cytoplasm | 5.4.3.8 | - | -
porphobilinogen synthase | 2 5-Aminolevulinate ⇌ H+ + 2 H2O + Porphobilinogen | cytoplasm | 4.2.1.24 | - | -
hydroxymethylbilane synthase | H2O + 4 Porphobilinogen ⇌ Hydroxymethylbilane + 4 NH4 | cytoplasm | 2.5.1.61, 4.3.1.8 | - | -
uroporphyrinogen-III synthase | Hydroxymethylbilane → H2O + Uroporphyrinogen_III | cytoplasm | 4.2.1.75 | - | -
uroporphyrinogen decarboxylase (uroporphyrinogen III) | 4 H+ + Uroporphyrinogen_III → 4 CO2 + Coproporphyrinogen_III | cytoplasm | 4.1.1.37 | - | -
aspartate 1-decarboxylase | H+ + L-Aspartate → CO2 + beta-Alanine | cytoplasm | 4.1.1.11, 4.1.1.15 | - | -
pantothenate synthase | ATP + R-Pantoate + beta-Alanine ⇌ H+ + Pyrophosphate + AMP + Pantothenate | cytoplasm | 6.3.2.1 | - | -
pantothenate kinase | ATP + Pantothenate ⇌ H+ + ADP + D-4'-phosphopantothenate | cytoplasm | 2.7.1.33 | - | -
phosphopantothenate-cysteine ligase | CTP + L-Cysteine + D-4'-phosphopantothenate ⇌ H+ + Pyrophosphate + CMP + D-4'-Phosphopantothenoyl-L-cysteine | cytoplasm | 6.3.2.5 | - | -
phosphopantothenoylcysteine decarboxylase | H+ + D-4'-Phosphopantothenoyl-L-cysteine ⇌ CO2 + Pantetheine_4'-phosphate | cytoplasm | 4.1.1.36 | - | -
pyridoxine 5?-phosphate synthase | 3-Amino-2-oxopropyl_phosphate + 1-Deoxy-D-xylulose_5-phosphate ⇌ H+ + Orthophosphate + 2 H2O + Pyridoxine_phosphate | cytoplasm | - | - | -
NAD kinase | ATP + NAD → H+ + ADP + NADP | cytoplasm | 2.7.1.23 | - | -
pyridoxamine kinase | ATP + Pyridoxamine ⇌ H+ + ADP + Pyridoxamine_phosphate | cytoplasm | 2.7.1.35 | - | -
pyridoxamine 5-phosphate oxidase | H2O + O2 + Pyridoxamine_phosphate ⇌ Pyridoxal_phosphate + NH4 + H2O2 | cytoplasm | 1.4.3.5 | - | -
GTP cyclohydrolase II (2dhpp) | 3 H2O + GTP → H+ + Formate + Pyrophosphate + 2,5-Diamino-6-hydroxy-4-5'-phosphoribosylaminopyrimidine | cytoplasm | 3.5.4.25 | - | -
5-amino-6-(5-phosphoribosylamino)uracil reductase | NADP + 5-Amino-6-5'-phosphoribitylaminouracil ⇌ H+ + NADPH + 5-Amino-6-5'-phosphoribosylaminouracil | cytoplasm | 1.1.1.193 | - | -
FMN adenylyltransferase | H+ + ATP + FMN → Pyrophosphate + FAD | cytoplasm | 2.7.7.2 | - | -
NADP phosphatase | H2O + NADP → Orthophosphate + NAD | cytoplasm | 3.1.3.-, 3.1.3.1, 3.1.3.2 | - | -
hydroxymethylpyrimidine kinase (ATP) | ATP + 4-Amino-5-hydroxymethyl-2-methylpyrimidine ⇌ H+ + ADP + 4-Amino-2-methyl-5-phosphomethylpyrimidine | cytoplasm | 2.7.1.49 | - | -
phosphomethylpyrimidine kinase | ATP + 4-Amino-2-methyl-5-phosphomethylpyrimidine → ADP + 2-Methyl-4-amino-5-hydroxymethylpyrimidine_diphosphate | cytoplasm | 2.7.4.7 | - | -
thiamine-phosphate diphosphorylase | H+ + 2-Methyl-4-amino-5-hydroxymethylpyrimidine_diphosphate + 4-Methyl-5-2-phosphoethyl-thiazole → Pyrophosphate + Thiamine_monophosphate | cytoplasm | 2.5.1.3 | - | -
thiamine-phosphate kinase | ATP + Thiamine_monophosphate ⇌ ADP + Thiamine_diphosphate | cytoplasm | 2.7.4.16 | - | -
hydroxyethylthiazole kinase | ATP + 5-2-Hydroxyethyl-4-methylthiazole ⇌ H+ + ADP + 4-Methyl-5-2-phosphoethyl-thiazole | cytoplasm | 2.7.1.50 | - | -
Octaprenyl-hydroxybenzoate decarboxylase | H+ + 3-Octaprenyl-4-hydroxybenzoate ⇌ CO2 + 2-Octaprenylphenol | cytoplasm | 4.1.1.98 | - | -
2-Octaprenylphenol hydroxylase | O2 + 2 2-Octaprenylphenol → 2 2-Octaprenyl-6-hydroxyphenol | cytoplasm | - | - | -
2-octaprenyl-6-hydroxyphenol methylase | S-Adenosyl-L-methionine + 2-Octaprenyl-6-hydroxyphenol ⇌ H+ + S-Adenosyl-L-homocysteine + 2-Octaprenyl-6-methoxyphenol | cytoplasm | 2.1.1.222 | - | -
2-octaprenyl-6-methoxyphenol hydroxylase | O2 + 2-Octaprenyl-6-methoxyphenol ⇌ H2O + 2-octaprenyl-6-methoxy-1,4-benzoquinone | cytoplasm | - | - | -

Subsystem: Cofactor and Prosthetic Group Biosynthesis